# Biosynthesis of secondary metabolites - Paenibacillus sp. FA6
KEGG pathway pafa01110
Organism: Paenibacillus sp. FA6 (Prokaryotes > Bacteria > Bacilli > Paenibacillus)
Genes are placed on KEGG's reference pathway by orthology. The organism may not use every step.
Only part of this genome's gene assignments is listed here.
Class: Pathway map

Reactions:
* L-Glutamyl-tRNA(Glu) <=> (S)-4-Amino-5-oxopentanoate. L-Glutamyl-tRNA(Glu) + NADPH + H+ <=> (S)-4-Amino-5-oxopentanoate + tRNA(Glu) + NADP+ (R04109, EC 1.2.1.70). Catalysed by glutamyl-tRNA reductase: hemA (ACP8HI_15625).
* Hydrogen peroxide <=> Oxygen. 2 Hydrogen peroxide <=> Oxygen + 2 H2O (R00009, EC 1.11.1.6). Catalysed by catalase: katA (ACP8HI_01495).
* 2-C-Methyl-D-erythritol 2,4-cyclodiphosphate <=> 1-Hydroxy-2-methyl-2-butenyl 4-diphosphate. 2-C-Methyl-D-erythritol 2,4-cyclodiphosphate + 2 Reduced ferredoxin <=> 1-Hydroxy-2-methyl-2-butenyl 4-diphosphate + H2O + 2 Oxidized ferredoxin (R08689, EC 1.17.7.1). Catalysed by (E)-4-hydroxy-3-methylbut-2-enyl-diphosphate synthase: ispG (ACP8HI_15650).
* 2-C-Methyl-D-erythritol 2,4-cyclodiphosphate <=> 1-Hydroxy-2-methyl-2-butenyl 4-diphosphate. 1-Hydroxy-2-methyl-2-butenyl 4-diphosphate + H2O + Oxidized flavodoxin <=> 2-C-Methyl-D-erythritol 2,4-cyclodiphosphate + Reduced flavodoxin (R10859, EC 1.17.7.3). Catalysed by (E)-4-hydroxy-3-methylbut-2-enyl-diphosphate synthase: ispG.
* Anthraniloyl-CoA <=> 2-Methylquinolin-4-ol. Anthraniloyl-CoA + 2 Malonyl-CoA <=> 2-Methylquinolin-4-ol + 3 CO2 + 3 CoA (R12049, EC 2.3.1.-). Catalysed by acyl carrier protein: acpP (ACP8HI_05405).
* L-Methionine <=> S-Adenosyl-L-methionine. Orthophosphate + Diphosphate + S-Adenosyl-L-methionine <=> ATP + L-Methionine + H2O (R00177, EC 2.5.1.6). Catalysed by S-adenosylmethionine synthetase: metK (ACP8HI_25150).
* (2S,4S)-4-Hydroxy-2,3,4,5-tetrahydrodipicolinate <=> 2,3,4,5-Tetrahydrodipicolinate. 2,3,4,5-Tetrahydrodipicolinate + NAD+ + H2O <=> (2S,4S)-4-Hydroxy-2,3,4,5-tetrahydrodipicolinate + NADH + H+ (R04198, EC 1.17.1.8). Catalysed by 4-hydroxy-tetrahydrodipicolinate reductase: dapB (ACP8HI_11680).
* (2S,4S)-4-Hydroxy-2,3,4,5-tetrahydrodipicolinate <=> 2,3,4,5-Tetrahydrodipicolinate. 2,3,4,5-Tetrahydrodipicolinate + NADP+ + H2O <=> (2S,4S)-4-Hydroxy-2,3,4,5-tetrahydrodipicolinate + NADPH + H+ (R04199, EC 1.17.1.8). Catalysed by 4-hydroxy-tetrahydrodipicolinate reductase: dapB.
* 2-Dehydro-3-deoxy-D-arabino-heptonate 7-phosphate <=> 3-Dehydroquinate. 2-Dehydro-3-deoxy-D-arabino-heptonate 7-phosphate <=> 3-Dehydroquinate + Orthophosphate (R03083, EC 4.2.3.4). Catalysed by 3-dehydroquinate synthase: aroB (ACP8HI_11825).
* Ammonia <=> L-Glutamine. ATP + L-Glutamate + Ammonia <=> ADP + Orthophosphate + L-Glutamine (R00253, EC 6.3.1.2). Catalysed by glutamine synthetase: glnA (ACP8HI_10120).
* L-Glutamine <=> Carbamoyl phosphate. 2 ATP + L-Glutamine + HCO3- + H2O <=> 2 ADP + Orthophosphate + L-Glutamate + Carbamoyl phosphate (R00575, EC 6.3.5.5). Catalysed by carbamoyl-phosphate synthase large subunit: carB (ACP8HI_13740).
* N-(L-Arginino)succinate <=> L-Arginine. N-(L-Arginino)succinate <=> Fumarate + L-Arginine (R01086, EC 4.3.2.1). Catalysed by argininosuccinate lyase: argH (ACP8HI_25385).
* (2R,3S)-3-Isopropylmalate <=> (2S)-2-Isopropyl-3-oxosuccinate. (2R,3S)-3-Isopropylmalate + NAD+ <=> (2S)-2-Isopropyl-3-oxosuccinate + NADH + H+ (R04426, EC 1.1.1.85). Catalysed by 3-isopropylmalate dehydrogenase: leuB (ACP8HI_16625).
* O-Acetyl-L-serine + Hydrogen sulfide <=> L-Cysteine. O-Acetyl-L-serine + Hydrogen sulfide <=> L-Cysteine + Acetate (R00897, EC 2.5.1.47). Catalysed by cysteine synthase: cysK (ACP8HI_22145).
* Acetyl-CoA <=> Malonyl-CoA. ATP + Acetyl-CoA + HCO3- <=> ADP + Orthophosphate + Malonyl-CoA (R00742, EC 6.4.1.2). Catalysed by acetyl-CoA carboxylase, biotin carboxylase subunit: accC (ACP8HI_12605).
* Acetate <=> Acetyl-CoA. ATP + Acetate + CoA <=> AMP + Diphosphate + Acetyl-CoA (R00235, EC 6.2.1.1). Catalysed by acetyl-CoA synthetase: acsA (ACP8HI_13335).
* Pyruvate <=> Phosphoenolpyruvate. ATP + Pyruvate <=> ADP + Phosphoenolpyruvate (R00200, EC 2.7.1.40). Catalysed by pyruvate kinase: pyk (ACP8HI_02770).
* L-Serine <=> Pyruvate. L-Serine <=> Pyruvate + Ammonia (R00220, EC 4.3.1.19). Catalysed by threonine dehydratase: ilvA (ACP8HI_00590).
* Ammonia <=> L-Glutamine. L-Glutamine + H2O <=> L-Glutamate + Ammonia (R00256, EC 6.3.5.5). Catalysed by carbamoyl-phosphate synthase large subunit: carB.
* D-Fructose 6-phosphate <=> D-Fructose 1,6-bisphosphate. ATP + D-Fructose 6-phosphate <=> ADP + D-Fructose 1,6-bisphosphate (R00756, EC 2.7.1.11). Catalysed by 6-phosphofructokinase 1: pfkA (ACP8HI_03535).
* D-Glyceraldehyde 3-phosphate <=> Glycerone phosphate (R01015, EC 5.3.1.1). Catalysed by triosephosphate isomerase (TIM): tpiA (ACP8HI_21560).
* D-Glyceraldehyde 3-phosphate <=> 3-Phospho-D-glyceroyl phosphate. D-Glyceraldehyde 3-phosphate + Orthophosphate + NAD+ <=> 3-Phospho-D-glyceroyl phosphate + NADH + H+ (R01061, EC 1.2.1.12). Catalysed by glyceraldehyde 3-phosphate dehydrogenase (phosphorylating): gap (ACP8HI_21570).
* Isocitrate <=> Oxalosuccinate. Isocitrate + NADP+ <=> Oxalosuccinate + NADPH + H+ (R01899, EC 1.1.1.42). Catalysed by isocitrate dehydrogenase: icd (ACP8HI_02785).
* Oxalosuccinate <=> 2-Oxoglutarate. Oxalosuccinate <=> 2-Oxoglutarate + CO2 (R00268, EC 1.1.1.42). Catalysed by isocitrate dehydrogenase: icd.
* (S)-Malate <=> Fumarate. (S)-Malate <=> Fumarate + H2O (R01082, EC 4.2.1.2). Catalysed by fumarate hydratase, class II: fumC (ACP8HI_24480).
* 6-Phospho-D-gluconate <=> D-Ribulose 5-phosphate. 6-Phospho-D-gluconate + NADP+ <=> D-Ribulose 5-phosphate + CO2 + NADPH + H+ (R01528, EC 1.1.1.44). Catalysed by 6-phosphogluconate dehydrogenase: gndA (ACP8HI_13395), gndA (ACP8HI_19240).
* 6-Phospho-D-gluconate <=> D-Ribulose 5-phosphate. 6-Phospho-D-gluconate + NAD+ <=> D-Ribulose 5-phosphate + CO2 + NADH + H+ (R10221, EC 1.1.1.343). Catalysed by 6-phosphogluconate dehydrogenase: gndA.
* Succinate <=> Succinyl-CoA. ATP + Succinate + CoA <=> ADP + Orthophosphate + Succinyl-CoA (R00405, EC 6.2.1.5). Catalysed by succinyl-CoA synthetase alpha subunit: sucD (ACP8HI_05515); succinyl-CoA synthetase beta subunit: sucC (ACP8HI_05510).
* Succinate <=> Fumarate. Quinone + Succinate <=> Hydroquinone + Fumarate (R02164, EC 1.3.5.1). Catalysed by succinate dehydrogenase iron-sulfur subunit: sdhB (ACP8HI_15925).
* L-Threonine <=> 2-Oxobutanoate. L-Threonine <=> 2-Oxobutanoate + Ammonia (R00996, EC 4.3.1.19). Catalysed by threonine dehydratase: ilvA.
* Xanthosine 5'-phosphate <=> Xanthine. Xanthosine 5'-phosphate + Diphosphate <=> Xanthine + 5-Phospho-alpha-D-ribose 1-diphosphate (R02142, EC 2.4.2.8). Catalysed by hypoxanthine phosphoribosyltransferase: hpt (ACP8HI_22185).
* 5'-Phosphoribosyl-N-formylglycinamide <=> 2-(Formamido)-N1-(5'-phosphoribosyl)acetamidine. ATP + 5'-Phosphoribosyl-N-formylglycinamide + L-Glutamine + H2O <=> ADP + Orthophosphate + 2-(Formamido)-N1-(5'-phosphoribosyl)acetamidine + L-Glutamate (R04463, EC 6.3.5.3). Catalysed by phosphoribosylformylglycinamidine synthase subunit PurL: purL (ACP8HI_00550).
* 2-(Formamido)-N1-(5'-phosphoribosyl)acetamidine <=> Aminoimidazole ribotide. ATP + 2-(Formamido)-N1-(5'-phosphoribosyl)acetamidine <=> ADP + Orthophosphate + Aminoimidazole ribotide (R04208, EC 6.3.3.1). Catalysed by phosphoribosylformylglycinamidine cyclo-ligase: purM (ACP8HI_00560).
* 1-(5'-Phosphoribosyl)-5-amino-4-(N-succinocarboxamide)-imidazole <=> 1-(5'-Phosphoribosyl)-5-amino-4-imidazolecarboxamide. 1-(5'-Phosphoribosyl)-5-amino-4-(N-succinocarboxamide)-imidazole <=> Fumarate + 1-(5'-Phosphoribosyl)-5-amino-4-imidazolecarboxamide (R04559, EC 4.3.2.2). Catalysed by adenylosuccinate lyase: purB (ACP8HI_00530).
